One subsystem of The Consensus Genome-Scale Metabolic Model of Yeast (vttresearch/Comp2GPR), a genome-scale metabolic model of Saccharomyces cerevisiae S288C: 40 reactions.

reaction | equation | compartment | EC | gene rule | PMID
phosphatidate (1-16:0, 2-16:1) transport, ER membrane-vacuolar membrane | phosphatidate (1-16:0, 2-16:1) [endoplasmic reticulum membrane] ⇌ phosphatidate (1-16:0, 2-16:1) [vacuolar membrane] | several | - | - | -
phosphatidate (1-16:1, 2-16:1) transport, ER membrane-vacuolar membrane | phosphatidate (1-16:1, 2-16:1) [endoplasmic reticulum membrane] ⇌ phosphatidate (1-16:1, 2-16:1) [vacuolar membrane] | several | - | - | -
phosphatidate (1-18:0, 2-16:1) transport, ER membrane-vacuolar membrane | phosphatidate (1-18:0, 2-16:1) [endoplasmic reticulum membrane] ⇌ phosphatidate (1-18:0, 2-16:1) [vacuolar membrane] | several | - | - | -
phosphatidate (1-18:1, 2-16:1) transport, ER membrane-vacuolar membrane | phosphatidate (1-18:1, 2-16:1) [endoplasmic reticulum membrane] ⇌ phosphatidate (1-18:1, 2-16:1) [vacuolar membrane] | several | - | - | -
phosphatidate (1-16:0, 2-18:1) transport, ER membrane-vacuolar membrane | phosphatidate (1-16:0, 2-18:1) [endoplasmic reticulum membrane] ⇌ phosphatidate (1-16:0, 2-18:1) [vacuolar membrane] | several | - | - | -
phosphatidate (1-16:1, 2-18:1) transport, ER membrane-vacuolar membrane | phosphatidate (1-16:1, 2-18:1) [endoplasmic reticulum membrane] ⇌ phosphatidate (1-16:1, 2-18:1) [vacuolar membrane] | several | - | - | -
phosphatidate (1-18:0, 2-18:1) transport, ER membrane-vacuolar membrane | phosphatidate (1-18:0, 2-18:1) [endoplasmic reticulum membrane] ⇌ phosphatidate (1-18:0, 2-18:1) [vacuolar membrane] | several | - | - | -
phosphatidate (1-18:1, 2-18:1) transport, ER membrane-vacuolar membrane | phosphatidate (1-18:1, 2-18:1) [endoplasmic reticulum membrane] ⇌ phosphatidate (1-18:1, 2-18:1) [vacuolar membrane] | several | - | - | -
1-phosphatidyl-1D-myo-inositol (1-16:0, 2-16:1) transport, ER membrane-vacuolar membrane | 1-phosphatidyl-1D-myo-inositol (1-16:0, 2-16:1) [endoplasmic reticulum membrane] ⇌ 1-phosphatidyl-1D-myo-inositol (1-16:0, 2-16:1) [vacuolar membrane] | several | - | - | -
1-phosphatidyl-1D-myo-inositol (1-16:1, 2-16:1) transport, ER membrane-vacuolar membrane | 1-phosphatidyl-1D-myo-inositol (1-16:1, 2-16:1) [endoplasmic reticulum membrane] ⇌ 1-phosphatidyl-1D-myo-inositol (1-16:1, 2-16:1) [vacuolar membrane] | several | - | - | -
1-phosphatidyl-1D-myo-inositol (1-18:0, 2-16:1) transport, ER membrane-vacuolar membrane | 1-phosphatidyl-1D-myo-inositol (1-18:0, 2-16:1) [endoplasmic reticulum membrane] ⇌ 1-phosphatidyl-1D-myo-inositol (1-18:0, 2-16:1) [vacuolar membrane] | several | - | - | -
1-phosphatidyl-1D-myo-inositol (1-18:1, 2-16:1) transport, ER membrane-vacuolar membrane | 1-phosphatidyl-1D-myo-inositol (1-18:1, 2-16:1) [endoplasmic reticulum membrane] ⇌ 1-phosphatidyl-1D-myo-inositol (1-18:1, 2-16:1) [vacuolar membrane] | several | - | - | -
1-phosphatidyl-1D-myo-inositol (1-16:0, 2-18:1) transport, ER membrane-vacuolar membrane | 1-phosphatidyl-1D-myo-inositol (1-16:0, 2-18:1) [endoplasmic reticulum membrane] ⇌ 1-phosphatidyl-1D-myo-inositol (1-16:0, 2-18:1) [vacuolar membrane] | several | - | - | -
1-phosphatidyl-1D-myo-inositol (1-16:1, 2-18:1) transport, ER membrane-vacuolar membrane | 1-phosphatidyl-1D-myo-inositol (1-16:1, 2-18:1) [endoplasmic reticulum membrane] ⇌ 1-phosphatidyl-1D-myo-inositol (1-16:1, 2-18:1) [vacuolar membrane] | several | - | - | -
1-phosphatidyl-1D-myo-inositol (1-18:0, 2-18:1) transport, ER membrane-vacuolar membrane | 1-phosphatidyl-1D-myo-inositol (1-18:0, 2-18:1) [endoplasmic reticulum membrane] ⇌ 1-phosphatidyl-1D-myo-inositol (1-18:0, 2-18:1) [vacuolar membrane] | several | - | - | -
1-phosphatidyl-1D-myo-inositol (1-18:1, 2-18:1) transport, ER membrane-vacuolar membrane | 1-phosphatidyl-1D-myo-inositol (1-18:1, 2-18:1) [endoplasmic reticulum membrane] ⇌ 1-phosphatidyl-1D-myo-inositol (1-18:1, 2-18:1) [vacuolar membrane] | several | - | - | -
phosphatidyl-L-serine (1-16:0, 2-16:1) transport, ER membrane-vacuolar membrane | phosphatidyl-L-serine (1-16:0, 2-16:1) [endoplasmic reticulum membrane] ⇌ phosphatidyl-L-serine (1-16:0, 2-16:1) [vacuolar membrane] | several | - | - | -
phosphatidyl-L-serine (1-16:1, 2-16:1) transport, ER membrane-vacuolar membrane | phosphatidyl-L-serine (1-16:1, 2-16:1) [endoplasmic reticulum membrane] ⇌ phosphatidyl-L-serine (1-16:1, 2-16:1) [vacuolar membrane] | several | - | - | -
phosphatidyl-L-serine (1-18:0, 2-16:1) transport, ER membrane-vacuolar membrane | phosphatidyl-L-serine (1-18:0, 2-16:1) [endoplasmic reticulum membrane] ⇌ phosphatidyl-L-serine (1-18:0, 2-16:1) [vacuolar membrane] | several | - | - | -
phosphatidyl-L-serine (1-18:1, 2-16:1) transport, ER membrane-vacuolar membrane | phosphatidyl-L-serine (1-18:1, 2-16:1) [endoplasmic reticulum membrane] ⇌ phosphatidyl-L-serine (1-18:1, 2-16:1) [vacuolar membrane] | several | - | - | -
phosphatidyl-L-serine (1-16:0, 2-18:1) transport, ER membrane-vacuolar membrane | phosphatidyl-L-serine (1-16:0, 2-18:1) [endoplasmic reticulum membrane] ⇌ phosphatidyl-L-serine (1-16:0, 2-18:1) [vacuolar membrane] | several | - | - | -
phosphatidyl-L-serine (1-16:1, 2-18:1) transport, ER membrane-vacuolar membrane | phosphatidyl-L-serine (1-16:1, 2-18:1) [endoplasmic reticulum membrane] ⇌ phosphatidyl-L-serine (1-16:1, 2-18:1) [vacuolar membrane] | several | - | - | -
phosphatidyl-L-serine (1-18:0, 2-18:1) transport, ER membrane-vacuolar membrane | phosphatidyl-L-serine (1-18:0, 2-18:1) [endoplasmic reticulum membrane] ⇌ phosphatidyl-L-serine (1-18:0, 2-18:1) [vacuolar membrane] | several | - | - | -
phosphatidyl-L-serine (1-18:1, 2-18:1) transport, ER membrane-vacuolar membrane | phosphatidyl-L-serine (1-18:1, 2-18:1) [endoplasmic reticulum membrane] ⇌ phosphatidyl-L-serine (1-18:1, 2-18:1) [vacuolar membrane] | several | - | - | -
phosphatidylethanolamine (1-16:0, 2-16:1) transport, vacuolar membrane-ER membrane | phosphatidylethanolamine (1-16:0, 2-16:1) [vacuolar membrane] ⇌ phosphatidylethanolamine (1-16:0, 2-16:1) [endoplasmic reticulum membrane] | several | - | - | -
phosphatidylethanolamine (1-16:1, 2-16:1) transport, vacuolar membrane-ER membrane | phosphatidylethanolamine (1-16:1, 2-16:1) [vacuolar membrane] ⇌ phosphatidylethanolamine (1-16:1, 2-16:1) [endoplasmic reticulum membrane] | several | - | - | -
phosphatidylethanolamine (1-18:0, 2-16:1) transport, vacuolar membrane-ER membrane | phosphatidylethanolamine (1-18:0, 2-16:1) [vacuolar membrane] ⇌ phosphatidylethanolamine (1-18:0, 2-16:1) [endoplasmic reticulum membrane] | several | - | - | -
phosphatidylethanolamine (1-18:1, 2-16:1) transport, vacuolar membrane-ER membrane | phosphatidylethanolamine (1-18:1, 2-16:1) [vacuolar membrane] ⇌ phosphatidylethanolamine (1-18:1, 2-16:1) [endoplasmic reticulum membrane] | several | - | - | -
phosphatidylethanolamine (1-16:0, 2-18:1) transport, vacuolar membrane-ER membrane | phosphatidylethanolamine (1-16:0, 2-18:1) [vacuolar membrane] ⇌ phosphatidylethanolamine (1-16:0, 2-18:1) [endoplasmic reticulum membrane] | several | - | - | -
phosphatidylethanolamine (1-16:1, 2-18:1) transport, vacuolar membrane-ER membrane | phosphatidylethanolamine (1-16:1, 2-18:1) [vacuolar membrane] ⇌ phosphatidylethanolamine (1-16:1, 2-18:1) [endoplasmic reticulum membrane] | several | - | - | -
phosphatidylethanolamine (1-18:0, 2-18:1) transport, vacuolar membrane-ER membrane | phosphatidylethanolamine (1-18:0, 2-18:1) [vacuolar membrane] ⇌ phosphatidylethanolamine (1-18:0, 2-18:1) [endoplasmic reticulum membrane] | several | - | - | -
phosphatidylethanolamine (1-18:1, 2-18:1) transport, vacuolar membrane-ER membrane | phosphatidylethanolamine (1-18:1, 2-18:1) [vacuolar membrane] ⇌ phosphatidylethanolamine (1-18:1, 2-18:1) [endoplasmic reticulum membrane] | several | - | - | -
1-phosphatidyl-1D-myo-inositol 3-phosphate (1-16:0, 2-16:1) transport, vacuolar membrane-ER membrane | 1-phosphatidyl-1D-myo-inositol 3-phosphate (1-16:0, 2-16:1) [vacuolar membrane] ⇌ 1-phosphatidyl-1D-myo-inositol 3-phosphate (1-16:0, 2-16:1) [endoplasmic reticulum membrane] | several | - | - | -
1-phosphatidyl-1D-myo-inositol 3-phosphate (1-16:1, 2-16:1) transport, vacuolar membrane-ER membrane | 1-phosphatidyl-1D-myo-inositol 3-phosphate (1-16:1, 2-16:1) [vacuolar membrane] ⇌ 1-phosphatidyl-1D-myo-inositol 3-phosphate (1-16:1, 2-16:1) [endoplasmic reticulum membrane] | several | - | - | -
1-phosphatidyl-1D-myo-inositol 3-phosphate (1-18:0, 2-16:1) transport, vacuolar membrane-ER membrane | 1-phosphatidyl-1D-myo-inositol 3-phosphate (1-18:0, 2-16:1) [vacuolar membrane] ⇌ 1-phosphatidyl-1D-myo-inositol 3-phosphate (1-18:0, 2-16:1) [endoplasmic reticulum membrane] | several | - | - | -
1-phosphatidyl-1D-myo-inositol 3-phosphate (1-18:1, 2-16:1) transport, vacuolar membrane-ER membrane | 1-phosphatidyl-1D-myo-inositol 3-phosphate (1-18:1, 2-16:1) [vacuolar membrane] ⇌ 1-phosphatidyl-1D-myo-inositol 3-phosphate (1-18:1, 2-16:1) [endoplasmic reticulum membrane] | several | - | - | -
1-phosphatidyl-1D-myo-inositol 3-phosphate (1-16:0, 2-18:1) transport, vacuolar membrane-ER membrane | 1-phosphatidyl-1D-myo-inositol 3-phosphate (1-16:0, 2-18:1) [vacuolar membrane] ⇌ 1-phosphatidyl-1D-myo-inositol 3-phosphate (1-16:0, 2-18:1) [endoplasmic reticulum membrane] | several | - | - | -
1-phosphatidyl-1D-myo-inositol 3-phosphate (1-16:1, 2-18:1) transport, vacuolar membrane-ER membrane | 1-phosphatidyl-1D-myo-inositol 3-phosphate (1-16:1, 2-18:1) [vacuolar membrane] ⇌ 1-phosphatidyl-1D-myo-inositol 3-phosphate (1-16:1, 2-18:1) [endoplasmic reticulum membrane] | several | - | - | -
1-phosphatidyl-1D-myo-inositol 3-phosphate (1-18:0, 2-18:1) transport, vacuolar membrane-ER membrane | 1-phosphatidyl-1D-myo-inositol 3-phosphate (1-18:0, 2-18:1) [vacuolar membrane] ⇌ 1-phosphatidyl-1D-myo-inositol 3-phosphate (1-18:0, 2-18:1) [endoplasmic reticulum membrane] | several | - | - | -
1-phosphatidyl-1D-myo-inositol 3-phosphate (1-18:1, 2-18:1) transport, vacuolar membrane-ER membrane | 1-phosphatidyl-1D-myo-inositol 3-phosphate (1-18:1, 2-18:1) [vacuolar membrane] ⇌ 1-phosphatidyl-1D-myo-inositol 3-phosphate (1-18:1, 2-18:1) [endoplasmic reticulum membrane] | several | - | - | -

Subsystem: Transport [erm, vm]